AGORA2 Escherichia coli EC1848: Alanine and aspartate metabolism
Organism: Escherichia coli EC1848
14 reactions and 19 genes.

reaction | equation | compartment | EC | gene rule | PMID
ALAR: Alanine Racemase | L-alanine <=> D-alanine | cytosol | 5.1.1.1 | 1005543.3.1810.peg or 1005543.3.5200.peg | -
ALAALA: D-alanine--D-alanine ligase (EC 6.3.2.4) | 2 D-alanine + ATP => ADP + D-Alanyl-D-alanine + H+ + phosphate | cytosol | 6.3.2.4 | - | -
DAAD: D-Amino acid dehydrogenase | D-alanine + FAD + H2O => FADH2 + Ammonium + Pyruvate | cytosol | 1.4.99.1 | BC05_RS16535 or WP_001266908.1 | -
NACASPAH: N-Acetyl-L-Aspartate Amidohydrolase | N-acetyl-L-aspartate(2-) + H2O => Acetate + L-aspartate | cytosol | 3.5.1.15 | BC05_RS13405 | -
ARGSS: Argininosuccinate Synthase | L-aspartate + ATP + L-citrulline => AMP + N(omega)-(L-Arginino)succinate + H+ + Diphosphate | cytosol | 6.3.4.5 | 1005543.3.4210_23.peg | -
ARGSL: Argininosuccinate Lyase | N(omega)-(L-Arginino)succinate <=> L-arginine + Fumarate | cytosol | 4.3.2.1 | 1005543.3.1728_25.peg or 1005543.3.5093_26.peg | -
ASNS1: Asparagine Synthase (Glutamine-Hydrolysing) | L-aspartate + ATP + L-glutamine + H2O => AMP + L-asparagine + L-glutamate + H+ + Diphosphate | cytosol | 6.3.5.4 | 1005543.3.947_11.peg | -
ASPNH4L: L Aspartate ammonia ligase ADP forming | L-aspartate + ATP + Ammonium <=> ADP + L-asparagine + H+ + phosphate | cytosol | - | BC05_RS06395 | -
HAGAT: L-Asparagine:hydroxylamine gamma-aspartyltransferase | L-asparagine + H+ + Hydroxylamine <=> L-Aspartylhydroxamate + Ammonium | cytosol | - | WP_000785835.1 | -
r0127: L-Asparagine Amidohydrolase / Cyanoamino Acid Metabolism / Nitrogen Metabolism Ec:3.5.1.1 Ec:3.5.1.38 | L-asparagine + H2O => L-aspartate + Ammonium | cytosol | 3.5.1.38 | 1005543.3.2455_16.peg or 1005543.3.3986_15.peg | -
ASNS2: asparagine synthetase | L-aspartate + ATP + Ammonium => AMP + L-asparagine + H+ + Diphosphate | cytosol | 6.3.1.1 | 1005543.3.4874.peg | -
ASPT: L-aspartase | L-aspartate => Fumarate + Ammonium | cytosol | 4.3.1.1 | WP_000069437.1 or BC05_RS00535 | -
ASPTA: Aspartate Transaminase | 2-Oxoglutarate + L-aspartate <=> L-glutamate + Oxaloacetate | cytosol | 2.6.1.1 | 1005543.3.1258.peg | -
THAAL: threo-3-hydroxy-L-aspartate ammonia-lyase | threo-3-Hydroxy-L-aspartate <=> Ammonium + Oxaloacetate | cytosol | - | WP_000695037.1 or BC05_RS20370 | -